One subsystem of Lactobacillus taiwanensis strain 103n (Tjmoutinho/Lactobacillus), a genome-scale metabolic model of Lactobacillus taiwanensis: 8 reactions and 5 genes.
The model file names no subsystems; reactions are grouped by the subsystem or pathway that their identifiers have in BiGG, VMH, KEGG or MetaCyc, so a group may be only a fragment of its pathway.

1. 5,10-methylenetetrahydrofolate:NADP+ oxidoreductase, EC 1.5.1.5
   NADP + 5-10-Methylenetetrahydrofolate ⇌ NADPH + 5-10-Methenyltetrahydrofolate  (cytosol)
   Genes: 508451_._24_._peg_._314 and 508451_._24_._peg_._314

2. 5,10-Methenyltetrahydrofolate 5-hydrolase(decyclizing), EC 3.5.4.9
   H2O + 5-10-Methenyltetrahydrofolate ⇌ H+ + 10-Formyltetrahydrofolate  (cytosol)
   Genes: 508451_._24_._peg_._541 or (508451_._24_._peg_._314 and 508451_._24_._peg_._314)

3. Formate:tetrahydrofolate ligase (ADP-forming), EC 6.3.4.3
   ATP + Formate + Tetrahydrofolate ⇌ ADP + Phosphate + 10-Formyltetrahydrofolate  (cytosol)
   Genes: 508451_._24_._peg_._541

4. 5-Formyltetrahydrofolate:L-glutamate N-formiminotransferase, EC 2.1.2.5
   L-Glutamate + 5-Formyltetrahydrofolate ⇌ H+ + Tetrahydrofolate + N-Formyl-L-glutamate  (cytosol)
   Genes: 508451_._24_._peg_._324

5. 5,6,7,8-Tetrahydrofolate:NADP+ oxidoreductase, EC 1.5.1.3
   NADP + Tetrahydrofolate ⇌ NADPH + H+ + Dihydrofolate  (cytosol)
   Genes: 508451_._24_._peg_._394

6. Dihydrofolate:NADP+ oxidoreductase, EC 1.5.1.3
   NADP + Dihydrofolate ⇌ NADPH + H+ + Folate  (cytosol)
   Genes: 508451_._24_._peg_._394

7. 5-Formyltetrahydrofolate cyclo-ligase (ADP-forming), EC 6.3.3.2
   ATP + 5-Formyltetrahydrofolate → ADP + Phosphate + 5-10-Methenyltetrahydrofolate  (cytosol)
   Genes: 508451_._24_._peg_._1484

8. 5-methyltetrahydrofolate:NAD+ oxidoreductase, EC 1.5.1.20
   NADH + H+ + 5-10-Methylenetetrahydrofolate → NAD + 5-Methyltetrahydrofolate  (cytosol)

Subsystem: One carbon pool by folate